Metabolic pathways - Pseudomonas hamedanensis (part 9 of 9)
KEGG pathway phv01100
Organism: Pseudomonas hamedanensis (Prokaryotes > Bacteria > other Gammaproteobacteria > Pseudomonas)
The steps and any description are KEGG's general ones. This genome's genes are matched to them by orthology.
Only part of this genome's gene assignments is listed here.

[Further reactions]
Glutathione disulfide <=> Glutathione. 2 Glutathione + NADP+ <=> Glutathione disulfide + NADPH + H+ (R00115, EC 1.8.1.7). Catalysed by glutathione reductase (NADPH): gorA (HU739_003485).
Glutathione <=> 5-Oxoproline + Cys-Gly. Glutathione <=> Cys-Gly + 5-Oxoproline (R11861, EC 4.3.2.7). Catalysed by glutathione-specific gamma-glutamylcyclotransferase: HU739_019035.
Glutathione disulfide <=> Glutathione. Hydrogen peroxide + 2 Glutathione <=> Glutathione disulfide + 2 H2O (R00274, EC 1.11.1.9). Catalysed by glutathione peroxidase: HU739_009340, HU739_013075, HU739_020555.
Nitroalkane <=> Nitrite. Ethylnitronate + Oxygen + Reduced FMN <=> Acetaldehyde + Nitrite + FMN + H2O (R00025, EC 1.13.12.16). Catalysed by nitronate monooxygenase: HU739_003420, HU739_026265.
Peptide <=> L-Proline. Peptide + H2O <=> L-Proline + Peptide (R00135, EC 3.4.11.5). Catalysed by proline iminopeptidase: pip (HU739_015735), pip (HU739_025940).
4-Hydroxy-2-oxoglutarate <=> Glyoxylate. 4-Hydroxy-2-oxoglutarate <=> Pyruvate + Glyoxylate (R00470, EC 4.1.3.42). Catalysed by 2-dehydro-3-deoxyphosphogluconate aldolase / (4S)-4-hydroxy-2-oxoglutarate aldolase: HU739_022475.
L-Asparagine <=> L-Aspartate. L-Asparagine + H2O <=> L-Aspartate + Ammonia (R00485, EC 3.5.1.1, 3.5.1.38). Catalysed by L-asparaginase: HU739_018125; glutamin-(asparagin-)ase: HU739_007940.
Nitrile <=> Ammonia. Nitrile + 2 H2O <=> Carboxylate + Ammonia (R00540, EC 3.5.5.1). Catalysed by nitrilase: HU739_004775.
L-Asparagine <=> L-Aspartate. ATP + L-Aspartate + L-Glutamine + H2O <=> AMP + Diphosphate + L-Asparagine + L-Glutamate (R00578, EC 6.3.5.4). Catalysed by asparagine synthase (glutamine-hydrolysing): HU739_021100.
ITP <=> IMP. ITP + H2O <=> IMP + Diphosphate (R00720, EC 3.6.1.66). Catalysed by XTP/dITP diphosphohydrolase: rdgB; nucleoside triphosphate diphosphatase: mazG.
ITP <=> IDP. ATP + IDP <=> ADP + ITP (R00722, EC 2.7.4.6). Catalysed by nucleoside-diphosphate kinase: ndk.
Ethanol <=> Acetaldehyde. Ethanol + NADP+ <=> Acetaldehyde + NADPH + H+ (R00746, EC 1.1.1.2). Catalysed by alcohol dehydrogenase (NADP+): HU739_006390, HU739_021200.
Ethanol <=> Acetaldehyde. Ethanol + NAD+ <=> Acetaldehyde + NADH + H+ (R00754, EC 1.1.1.1). Catalysed by S-(hydroxymethyl)glutathione dehydrogenase / alcohol dehydrogenase: HU739_011890; alcohol dehydrogenase: yiaY.
Mannitol <=> D-Fructose. Mannitol + NAD+ <=> D-Fructose + NADH + H+ (R00868, EC 1.1.1.67). Catalysed by mannitol 2-dehydrogenase: HU739_003720.
D-Ribose <=> D-Ribose 5-phosphate. ATP + D-Ribose <=> ADP + D-Ribose 5-phosphate (R01051, EC 2.7.1.15). Catalysed by ribokinase: rbsK (HU739_007910).
ADP-ribose <=> D-Ribose 5-phosphate. ADP-ribose + H2O <=> AMP + D-Ribose 5-phosphate (R01054, EC 3.6.1.13, 3.6.1.-). Catalysed by ADP-ribose diphosphatase: HU739_015090; ADP compounds hydrolase: nudE (HU739_016240).
2-Oxosuccinamate <=> Oxaloacetate. 2-Oxosuccinamate + H2O <=> Oxaloacetate + Ammonia (R00348, EC 3.5.1.3). Catalysed by omega-amidase: HU739_023650.
Acyl-[acyl-carrier protein] <=> trans-2,3-Dehydroacyl-[acyl-carrier protein]. Acyl-[acyl-carrier protein] + NADP+ <=> trans-2,3-Dehydroacyl-[acyl-carrier protein] + NADPH + H+ (R01404, EC 1.3.1.10). Catalysed by enoyl-[acyl-carrier protein] reductase I: HU739_006780.
5-Methylcytosine <=> Thymine. 5-Methylcytosine + H2O <=> Thymine + Ammonia (R01411, EC 3.5.4.1). Catalysed by cytosine/creatinine deaminase: codA.
D-Xylose <=> D-Xylulose (R01432, EC 5.3.1.5). Catalysed by xylose isomerase: xylA.
Cob(I)alamin <=> Cobamide coenzyme. ATP + Cob(I)alamin <=> Triphosphate + Cobamide coenzyme (R01492, EC 2.5.1.17). Catalysed by cob(I)alamin adenosyltransferase: HU739_022790; cob(I)alamin adenosyltransferase: cobO.
2-Amino-2-deoxy-D-gluconate <=> 2-Dehydro-3-deoxy-D-gluconate. 2-Amino-2-deoxy-D-gluconate <=> 2-Dehydro-3-deoxy-D-gluconate + Ammonia (R01544, EC 4.3.1.9). Catalysed by glucosaminate ammonia-lyase: trxB (HU739_013055).
Deoxycytidine <=> dCMP. dCMP + H2O <=> Deoxycytidine + Orthophosphate (R01664, EC 3.1.3.5). Catalysed by 5'-nucleotidase: HU739_020675; 5'/3'-nucleotidase: surE.
Pyridoxal <=> Pyridoxamine. Pyridoxamine + H2O + Oxygen <=> Pyridoxal + Ammonia + Hydrogen peroxide (R01710, EC 1.4.3.5). Catalysed by pyridoxamine 5'-phosphate oxidase: pdxH.
Pyridoxal <=> Pyridoxine. Pyridoxine + Oxygen <=> Pyridoxal + Hydrogen peroxide (R01711, EC 1.4.3.5). Catalysed by pyridoxamine 5'-phosphate oxidase: pdxH.
(R)-S-Lactoylglutathione <=> (R)-Lactate. (R)-S-Lactoylglutathione + H2O <=> Glutathione + (R)-Lactate (R01736, EC 3.1.2.6). Catalysed by hydroxyacylglutathione hydrolase: gloB (HU739_006745), HU739_024185.
2-Keto-D-gluconic acid <=> D-Gluconic acid. D-Gluconic acid + NADP+ <=> 2-Keto-D-gluconic acid + NADPH + H+ (R01739, EC 1.1.1.215). Catalysed by glyoxylate/hydroxypyruvate/2-ketogluconate reductase: HU739_012825.
2-Keto-D-gluconic acid <=> D-Gluconic acid. D-Gluconic acid + FAD <=> 2-Keto-D-gluconic acid + FADH2 (R01741, EC 1.1.99.3). Catalysed by gluconate 2-dehydrogenase alpha chain: HU739_017165; gluconate 2-dehydrogenase gamma chain: HU739_017160; gluconate 2-dehydrogenase (acceptor) , cytochrome c subunit: HU739_017170.
O-Acetyl-L-homoserine <=> L-Homoserine. Acetyl-CoA + L-Homoserine <=> CoA + O-Acetyl-L-homoserine (R01776, EC 2.3.1.31). Catalysed by homoserine O-acetyltransferase/O-succinyltransferase: HU739_019610.
Quinate <=> 3-Dehydroquinate. Quinate + NAD+ <=> 3-Dehydroquinate + NADH + H+ (R01872, EC 1.1.1.24). Catalysed by quinate/shikimate dehydrogenase (NAD+): HU739_025225.
Quinate <=> 3-Dehydroquinate. Quinate + PQQ <=> PQQH2 + 3-Dehydroquinate (R01873, EC 1.1.5.8). Catalysed by quinate dehydrogenase (quinone): HU739_004230.
N-Methylhistamine <=> Methylimidazole acetaldehyde. N-Methylhistamine + H2O + Oxygen <=> Methylimidazole acetaldehyde + Ammonia + Hydrogen peroxide (R04674, EC 1.4.3.4). Catalysed by monoamine oxidase: HU739_019780.
Mannitol <=> D-Mannitol 1-phosphate. D-Mannitol 1-phosphate + H2O <=> Mannitol + Orthophosphate (R02167, EC 3.1.3.22). Catalysed by mannitol-1-/sugar-/sorbitol-6-phosphatase: HU739_001790.
Nicotinamide-beta-riboside <=> Nicotinamide D-ribonucleotide. Nicotinamide D-ribonucleotide + H2O <=> Nicotinamide-beta-riboside + Orthophosphate (R02323, EC 3.1.3.5). Catalysed by 5'-nucleotidase: HU739_020675; 5'/3'-nucleotidase: surE.
Nicotinamide D-ribonucleotide <=> NAD+. NAD+ + H2O <=> AMP + Nicotinamide D-ribonucleotide (R00103, EC 3.6.1.22, 3.6.1.9). Catalysed by NAD+ diphosphatase: nudC; nucleoside triphosphate diphosphatase: mazG.
Nicotinamide D-ribonucleotide <=> NAD+. ATP + Nicotinamide D-ribonucleotide <=> Diphosphate + NAD+ (R00137, EC 2.7.7.18). Catalysed by nicotinate-nucleotide adenylyltransferase: nadD.
Nicotinamide D-ribonucleotide <=> Nicotinate D-ribonucleotide. Nicotinamide D-ribonucleotide + H2O <=> Nicotinate D-ribonucleotide + Ammonia (R02322, EC 3.5.1.42). Catalysed by nicotinamide-nucleotide amidase: HU739_002405, HU739_011630.
Deoxyuridine <=> dUMP. dUMP + H2O <=> Deoxyuridine + Orthophosphate (R02102, EC 3.1.3.5). Catalysed by 5'-nucleotidase: HU739_020675; 5'/3'-nucleotidase: surE.
(R)-S-Lactoylglutathione <=> Methylglyoxal. (R)-S-Lactoylglutathione <=> Glutathione + Methylglyoxal (R02530, EC 4.4.1.5). Catalysed by lactoylglutathione lyase: gloA (HU739_003510).
2-Keto-D-gluconic acid <=> 6-Phospho-2-dehydro-D-gluconate. ATP + 2-Keto-D-gluconic acid <=> ADP + 6-Phospho-2-dehydro-D-gluconate (R02658, EC 2.7.1.13). Catalysed by dehydrogluconokinase: HU739_003605.
6-Phospho-2-dehydro-D-gluconate <=> 6-Phospho-D-gluconate. 6-Phospho-D-gluconate + NAD+ <=> 6-Phospho-2-dehydro-D-gluconate + NADH + H+ (R02032, EC 1.1.1.43). Catalysed by phosphogluconate 2-dehydrogenase: HU739_003595.
6-Phospho-2-dehydro-D-gluconate <=> 6-Phospho-D-gluconate. 6-Phospho-D-gluconate + NADP+ <=> 6-Phospho-2-dehydro-D-gluconate + NADPH + H+ (R02034, EC 1.1.1.43). Catalysed by phosphogluconate 2-dehydrogenase: HU739_003595.
beta-D-Fructose 6-phosphate <=> alpha-D-Glucose 6-phosphate. alpha-D-Glucose 6-phosphate <=> beta-D-Fructose 6-phosphate (R02740, EC 5.3.1.9). Catalysed by glucose-6-phosphate isomerase: pgi.
2-Deoxy-D-ribose 5-phosphate <=> Deoxyribose. 2-Deoxy-D-ribose 5-phosphate + ADP <=> Deoxyribose + ATP (R02750, EC 2.7.1.15). Catalysed by ribokinase: rbsK.
3-Oxoacyl-[acyl-carrier protein] <=> (3R)-3-Hydroxyacyl-[acyl-carrier protein]. (3R)-3-Hydroxyacyl-[acyl-carrier protein] + NADP+ <=> 3-Oxoacyl-[acyl-carrier protein] + NADPH + H+ (R02767, EC 1.1.1.100). Catalysed by 3-oxoacyl-[acyl-carrier protein] reductase: HU739_008820, HU739_014260, HU739_015440, fabG, HU739_023185.
(3R)-3-Hydroxyacyl-[acyl-carrier protein] <=> trans-2,3-Dehydroacyl-[acyl-carrier protein]. (3R)-3-Hydroxyacyl-[acyl-carrier protein] <=> trans-2,3-Dehydroacyl-[acyl-carrier protein] + H2O (R10208, EC 4.2.1.59). Catalysed by 3-hydroxyacyl-[acyl-carrier protein] dehydratase / trans-2-decenoyl-[acyl-carrier protein] isomerase: fabA; 3-hydroxyacyl-[acyl-carrier-protein] dehydratase: fabZ.
UDP-N-acetylmuramoyl-L-alanine <=> UDP-N-acetylmuramoyl-L-alanyl-D-glutamate. ATP + UDP-N-acetylmuramoyl-L-alanine + D-Glutamate <=> ADP + Orthophosphate + UDP-N-acetylmuramoyl-L-alanyl-D-glutamate (R02783, EC 6.3.2.9). Catalysed by UDP-N-acetylmuramoylalanine--D-glutamate ligase: murD (HU739_024040).
UDP-N-acetylmuramoyl-L-alanyl-gamma-D-glutamyl-L-lysine <=> UDPMurNAc(oyl-L-Ala-D-gamma-Glu-L-Lys-D-Ala-D-Ala). ATP + UDP-N-acetylmuramoyl-L-alanyl-gamma-D-glutamyl-L-lysine + D-Alanyl-D-alanine <=> ADP + Orthophosphate + UDPMurNAc(oyl-L-Ala-D-gamma-Glu-L-Lys-D-Ala-D-Ala) (R04573, EC 6.3.2.10). Catalysed by UDP-N-acetylmuramoyl-tripeptide--D-alanyl-D-alanine ligase: HU739_024050.
UDPMurNAc(oyl-L-Ala-D-gamma-Glu-L-Lys-D-Ala-D-Ala) <=> MurAc(oyl-L-Ala-D-gamma-Glu-L-Lys-D-Ala-D-Ala)-diphospho-undecaprenol. UDPMurNAc(oyl-L-Ala-D-gamma-Glu-L-Lys-D-Ala-D-Ala) + di-trans,poly-cis-Undecaprenyl phosphate <=> UMP + MurAc(oyl-L-Ala-D-gamma-Glu-L-Lys-D-Ala-D-Ala)-diphospho-undecaprenol (R05629, EC 2.7.8.13). Catalysed by phospho-N-acetylmuramoyl-pentapeptide-transferase: mraY.
MurAc(oyl-L-Ala-D-gamma-Glu-L-Lys-D-Ala-D-Ala)-diphospho-undecaprenol <=> Undecaprenyl-diphospho-N-acetylmuramoyl-(N-acetylglucosamine)-L-alanyl-gamma-D-glutamyl-L-lysyl-D-alanyl-D-alanine. MurAc(oyl-L-Ala-D-gamma-Glu-L-Lys-D-Ala-D-Ala)-diphospho-undecaprenol + UDP-N-acetyl-alpha-D-glucosamine <=> Undecaprenyl-diphospho-N-acetylmuramoyl-(N-acetylglucosamine)-L-alanyl-gamma-D-glutamyl-L-lysyl-D-alanyl-D-alanine + UDP (R05662, EC 2.4.1.227). Catalysed by UDP-N-acetylglucosamine--N-acetylmuramyl-(pentapeptide) pyrophosphoryl-undecaprenol N-acetylglucosamine transferase: murG.
XTP <=> Xanthosine 5'-phosphate. XTP + H2O <=> Xanthosine 5'-phosphate + Diphosphate (R02720, EC 3.6.1.66). Catalysed by XTP/dITP diphosphohydrolase: rdgB.
5-Hydroxyindoleacetaldehyde <=> Serotonin. Serotonin + H2O + Oxygen <=> 5-Hydroxyindoleacetaldehyde + Ammonia + Hydrogen peroxide (R02908, EC 1.4.3.4). Catalysed by monoamine oxidase: HU739_019780.
Pantetheine <=> Pantetheine 4'-phosphate. ATP + Pantetheine <=> ADP + Pantetheine 4'-phosphate (R02971, EC 2.7.1.33). Catalysed by type III pantothenate kinase: HU739_026200.
UDP-N-acetylmuramoyl-L-alanine <=> UDP-N-acetylmuramate. ATP + UDP-N-acetylmuramate + L-Alanine <=> ADP + Orthophosphate + UDP-N-acetylmuramoyl-L-alanine (R03193, EC 6.3.2.8). Catalysed by UDP-N-acetylmuramate--alanine ligase: murC (HU739_024025).
4-Trimethylammoniobutanoate <=> Carnitine. 4-Trimethylammoniobutanoate + 2-Oxoglutarate + Oxygen <=> Carnitine + Succinate + CO2 (R02397, EC 1.14.11.1). Catalysed by gamma-butyrobetaine dioxygenase: HU739_020055.
2-Carboxy-2,5-dihydro-5-oxofuran-2-acetate <=> 3-Carboxy-cis,cis-muconate (R03307, EC 5.5.1.2). Catalysed by 3-carboxy-cis,cis-muconate cycloisomerase: HU739_011140.
3-Carboxy-cis,cis-muconate <=> 3,4-Dihydroxybenzoate. 3,4-Dihydroxybenzoate + Oxygen <=> 3-Carboxy-cis,cis-muconate (R01631, EC 1.13.11.3). Catalysed by protocatechuate 3,4-dioxygenase, alpha subunit: pcaG (HU739_011150); protocatechuate 3,4-dioxygenase, beta subunit: pcaH (HU739_011155).
2-Carboxy-2,5-dihydro-5-oxofuran-2-acetate <=> 2-Oxo-2,3-dihydrofuran-5-acetate. 2-Carboxy-2,5-dihydro-5-oxofuran-2-acetate <=> 2-Oxo-2,3-dihydrofuran-5-acetate + CO2 (R03470, EC 4.1.1.44). Catalysed by 4-carboxymuconolactone decarboxylase: HU739_002715, HU739_005730, pcaC (HU739_011130), HU739_013330.
3'-AMP <=> Adenosine. 3'-AMP + H2O <=> Adenosine + Orthophosphate (R01562, EC 3.1.3.6). Catalysed by 5'/3'-nucleotidase: surE.
3'-UMP <=> Uridine. 3'-UMP + H2O <=> Uridine + Orthophosphate (R01877, EC 3.1.3.6). Catalysed by 5'/3'-nucleotidase: surE.
Cyanate <=> Carbamate. Cyanate + H+ + HCO3- <=> CO2 + Carbamate (R03546, EC 4.2.1.104). Catalysed by cyanate lyase: cynS (HU739_006280).
Carbamate <=> Carbamoyl phosphate. ATP + Carbamate <=> ADP + Carbamoyl phosphate (R01395, EC 2.7.2.2, 6.3.5.5). Catalysed by carbamate kinase: arcC; carbamoyl-phosphate synthase large subunit: carB; carbamoyl-phosphate synthase small subunit: carA.
L-Selenocysteine <=> L-Alanine + Hydrogen selenide. L-Selenocysteine + Reduced acceptor <=> Hydrogen selenide + L-Alanine + Acceptor (R03599, EC 4.4.1.16). Catalysed by cysteine desulfurase / selenocysteine lyase: HU739_005875.
Hydrogen selenide <=> Selenophosphoric acid. ATP + Hydrogen selenide + H2O <=> AMP + Selenophosphoric acid + Orthophosphate (R03595, EC 2.7.9.3). Catalysed by selenide, water dikinase: selD (HU739_000735).
Glutaminyl-tRNA <=> L-Glutamine. ATP + L-Glutamine + tRNA(Gln) <=> AMP + Diphosphate + Glutaminyl-tRNA (R03652, EC 6.1.1.18). Catalysed by glutaminyl-tRNA synthetase: HU739_001310.
Aminoacetone <=> Methylglyoxal. Aminoacetone + H2O + Oxygen <=> Methylglyoxal + Ammonia + Hydrogen peroxide (R02529, EC 1.4.3.4). Catalysed by monoamine oxidase: HU739_019780.
Phylloquinone <=> Phylloquinol. Phylloquinone + NADH + H+ <=> Phylloquinol + NAD+ (R03816, EC 1.6.5.2). Catalysed by NAD(P)H dehydrogenase (quinone): HU739_006910; NAD(P)H dehydrogenase (quinone): wrbA.
Glutaminyl-tRNA <=> L-Glutamyl-tRNA(Gln). Glutaminyl-tRNA + L-Glutamate + Orthophosphate + ADP <=> L-Glutamyl-tRNA(Gln) + L-Glutamine + ATP + H2O (R03905, EC 6.3.5.7). Catalysed by aspartyl-tRNA(Asn)/glutamyl-tRNA(Gln) amidotransferase subunit A: gatA (HU739_013310); aspartyl-tRNA(Asn)/glutamyl-tRNA(Gln) amidotransferase subunit B: gatB (HU739_013315); aspartyl-tRNA(Asn)/glutamyl-tRNA(Gln) amidotransferase subunit C: gatC (HU739_013305).
3'-CMP <=> Cytidine. 3'-CMP + H2O <=> Cytidine + Orthophosphate (R02370, EC 3.1.3.6). Catalysed by 5'/3'-nucleotidase: surE.
2-Hydroxyglutarate <=> 2-Hydroxyglutaryl-CoA. Acetyl-CoA + 2-Hydroxyglutarate <=> Acetate + 2-Hydroxyglutaryl-CoA (R04000, EC 2.8.3.12). Catalysed by glutaconate CoA-transferase, subunit A: HU739_011170; glutaconate CoA-transferase, subunit B: HU739_011165.
3-Hydroxyisovaleryl-CoA <=> 3-Methylcrotonyl-CoA. 3-Hydroxyisovaleryl-CoA <=> 3-Methylcrotonyl-CoA + H2O (R04137, EC 4.2.1.17). Catalysed by enoyl-CoA hydratase: HU739_004550; 3-hydroxyacyl-CoA dehydrogenase / enoyl-CoA hydratase / 3-hydroxybutyryl-CoA epimerase: HU739_008890; 3-hydroxyacyl-CoA dehydrogenase / enoyl-CoA hydratase / 3-hydroxybutyryl-CoA epimerase / enoyl-CoA isomerase: fadB.
2-Aminoethylphosphonate <=> Phosphonoacetaldehyde. 2-Aminoethylphosphonate + Pyruvate <=> Phosphonoacetaldehyde + L-Alanine (R04152, EC 2.6.1.37). Catalysed by 2-aminoethylphosphonate-pyruvate transaminase: HU739_001130.
(2S,3S)-3-Hydroxy-2-methylbutanoyl-CoA <=> 2-Methylacetoacetyl-CoA. (2S,3S)-3-Hydroxy-2-methylbutanoyl-CoA + NAD+ <=> 2-Methylacetoacetyl-CoA + NADH + H+ (R04203, EC 1.1.1.35). Catalysed by 3-hydroxyacyl-CoA dehydrogenase / enoyl-CoA hydratase / 3-hydroxybutyryl-CoA epimerase: HU739_008890; 3-hydroxyacyl-CoA dehydrogenase / enoyl-CoA hydratase / 3-hydroxybutyryl-CoA epimerase / enoyl-CoA isomerase: fadB.
(2S,3S)-3-Hydroxy-2-methylbutanoyl-CoA <=> 2-Methylbut-2-enoyl-CoA. (2S,3S)-3-Hydroxy-2-methylbutanoyl-CoA <=> 2-Methylbut-2-enoyl-CoA + H2O (R04204, EC 4.2.1.17). Catalysed by enoyl-CoA hydratase: HU739_004550; 3-hydroxyacyl-CoA dehydrogenase / enoyl-CoA hydratase / 3-hydroxybutyryl-CoA epimerase: HU739_008890; 3-hydroxyacyl-CoA dehydrogenase / enoyl-CoA hydratase / 3-hydroxybutyryl-CoA epimerase / enoyl-CoA isomerase: fadB.
2-Methylbut-2-enoyl-CoA <=> (S)-2-Methylbutanoyl-CoA. (S)-2-Methylbutanoyl-CoA + Acceptor <=> 2-Methylbut-2-enoyl-CoA + Reduced acceptor (R03172, EC 1.3.8.1, 1.3.8.7). Catalysed by butyryl-CoA dehydrogenase: HU739_004555; acyl-CoA dehydrogenase: HU739_001250, HU739_008520.
5-Hydroxykynurenamine <=> 4,6-Dihydroxyquinoline. 5-Hydroxykynurenamine + H2O + Oxygen <=> 4,6-Dihydroxyquinoline + Ammonia + Hydrogen peroxide + H2O (R04908, EC 1.4.3.4). Catalysed by monoamine oxidase: HU739_019780.
Se-Methyl-L-selenocysteine <=> Methaneselenol. Se-Methyl-L-selenocysteine + H2O <=> Pyruvate + Ammonia + Methaneselenol (R09366, EC 4.4.1.1). Catalysed by cystathionine gamma-lyase: HU739_005805.
L-Selenocystathionine <=> Selenohomocysteine. L-Selenocystathionine + H2O <=> Selenohomocysteine + Ammonia + Pyruvate (R04941, EC 4.4.1.13). Catalysed by cysteine-S-conjugate beta-lyase: HU739_004760.
Selenohomocysteine <=> L-Selenomethionine. Selenohomocysteine + 5-Methyltetrahydropteroyltri-L-glutamate <=> L-Selenomethionine + Tetrahydropteroyltri-L-glutamate (R09365, EC 2.1.1.13). Catalysed by 5-methyltetrahydrofolate--homocysteine methyltransferase: metH.
L-Selenomethionine <=> Methaneselenol. L-Selenomethionine + H2O <=> Methaneselenol + Ammonia + 2-Oxobutanoate (R04770, EC 4.4.1.1). Catalysed by cystathionine gamma-lyase: HU739_005805.
L-Selenomethionine <=> Selenomethionyl-tRNA(Met). ATP + L-Selenomethionine + tRNA(Met) <=> AMP + Diphosphate + Selenomethionyl-tRNA(Met) (R04773, EC 6.1.1.10). Catalysed by methionyl-tRNA synthetase: metG (HU739_023195).
Guanosine 3'-phosphate <=> Guanosine. Guanosine 3'-phosphate + H2O <=> Guanosine + Orthophosphate (R02148, EC 3.1.3.6). Catalysed by 5'/3'-nucleotidase: surE.
trans-3-Chloroallyl aldehyde <=> trans-3-Chloro-2-propene-1-ol. trans-3-Chloro-2-propene-1-ol + NAD+ <=> trans-3-Chloroallyl aldehyde + NADH + H+ (R05233, EC 1.1.1.1). Catalysed by S-(hydroxymethyl)glutathione dehydrogenase / alcohol dehydrogenase: HU739_011890; alcohol dehydrogenase: yiaY.
cis-3-Chloroallyl aldehyde <=> cis-3-Chloro-2-propene-1-ol. cis-3-Chloro-2-propene-1-ol + NAD+ <=> cis-3-Chloroallyl aldehyde + NADH + H+ (R05234, EC 1.1.1.1). Catalysed by S-(hydroxymethyl)glutathione dehydrogenase / alcohol dehydrogenase: HU739_011890; alcohol dehydrogenase: yiaY.
Chloroacetic acid <=> Glycolate. Chloroacetic acid + H2O <=> Glycolate + Hydrochloric acid (R05287, EC 3.8.1.2). Catalysed by 2-haloacid dehalogenase: HU739_000550.
D-Galactarate <=> 5-Dehydro-4-deoxy-D-glucarate. D-Galactarate <=> 5-Dehydro-4-deoxy-D-glucarate + H2O (R05608, EC 4.2.1.42). Catalysed by galactarate dehydratase: garD (HU739_013340).
Cobalt-precorrin 3 <=> Cobalt-precorrin 4. Cobalt-precorrin 3 + S-Adenosyl-L-methionine <=> Cobalt-precorrin 4 + S-Adenosyl-L-homocysteine (R05809, EC 2.1.1.131). Catalysed by cobalt-precorrin 5A hydrolase / cobalt-factor III methyltransferase / precorrin-3B C17-methyltransferase: cobJ.
L-Allothreonine <=> Glycine. L-Allothreonine <=> Glycine + Acetaldehyde (R06171, EC 4.1.2.48). Catalysed by threonine aldolase: HU739_020150, ltaE.
Ethanol <=> Acetaldehyde. Ethanol + Ubiquinone <=> Acetaldehyde + Ubiquinol (R09479, EC 1.1.5.5). Catalysed by alcohol dehydrogenase (quinone), cytochrome c subunit: HU739_017170.
Linamarin <=> Acetone cyanohydrin. Linamarin + H2O <=> Acetone cyanohydrin + beta-D-Glucose (R10040, EC 3.2.1.21). Catalysed by beta-glucosidase: bglX.
L-Allothreonine <=> L-2-Amino-3-oxobutanoic acid. L-Allothreonine + NADP+ <=> L-2-Amino-3-oxobutanoic acid + NADPH + H+ (R10851, EC 1.1.1.381). Catalysed by 3-hydroxy acid dehydrogenase / malonic semialdehyde reductase: HU739_014730.
(S)-2-Aminobutanoate <=> 2-Oxobutanoate. (S)-2-Aminobutanoate + 2-Oxoglutarate <=> 2-Oxobutanoate + L-Glutamate (R10991, EC 2.6.1.42). Catalysed by branched-chain amino acid aminotransferase: HU739_001965.
(S)-2-Aminobutanoate <=> gamma-L-Glutamyl-L-2-aminobutyrate. ATP + L-Glutamate + (S)-2-Aminobutanoate <=> ADP + Orthophosphate + gamma-L-Glutamyl-L-2-aminobutyrate (R10993, EC 6.3.2.2). Catalysed by glutamate---cysteine ligase: gshA.
gamma-L-Glutamyl-L-2-aminobutyrate <=> Ophthalmate. ATP + gamma-L-Glutamyl-L-2-aminobutyrate + Glycine <=> ADP + Orthophosphate + Ophthalmate (R10994, EC 6.3.2.3). Catalysed by glutathione synthase: gshB.
H. pylori KDO2-lipid IVA <=> Stearoyl-KDO2-lipid IVA. Octadecanoyl-[acyl-carrier protein] + H. pylori KDO2-lipid IVA <=> Stearoyl-KDO2-lipid IVA + Acyl-carrier protein (R12193, EC 2.3.1.-). Catalysed by Kdo2-lipid IVA lauroyltransferase/acyltransferase: HU739_009110, HU739_017565.
Acyl-[acyl-carrier protein] <=> Acyl phosphate. Acyl-[acyl-carrier protein] + Orthophosphate <=> Acyl phosphate + Acyl-carrier protein (R12240, EC 2.3.1.274). Catalysed by phosphate acyltransferase: plsX (HU739_021395).
Daidzin <=> Daidzein. Daidzin + H2O <=> Daidzein + beta-D-Glucose (R13051, EC 3.2.1.21). Catalysed by beta-glucosidase: bglX.
2-Aminoethylphosphonate <=> Phosphonoacetaldehyde. 2-Aminoethylphosphonate + Oxygen + H2O <=> Phosphonoacetaldehyde + Ammonia + Hydrogen peroxide (R13389, EC 1.5.3.27). Catalysed by 2-(methylaminoethyl)phosphonate oxidase: HU739_019410.
Acyl-[acyl-carrier protein] + Malonyl-[acyl-carrier protein] <=> 3-Oxoacyl-[acyl-carrier protein] + CO2 + Acyl-carrier protein (R02768, EC 2.3.1.179, 2.3.1.41). Catalysed by 3-oxoacyl-[acyl-carrier-protein] synthase I: HU739_015430, fabB; 3-oxoacyl-[acyl-carrier-protein] synthase II: HU739_015445, fabF.

[Other genes on the map]
ccoN (HU739_005090): cytochrome-c oxidase, cbb3-type subunit I [K00404; EC 7.1.1.9]
ccoN (HU739_008430): cytochrome-c oxidase, cbb3-type subunit I [K00404; EC 7.1.1.9]
ccoN (HU739_008450): cytochrome-c oxidase, cbb3-type subunit I [K00404; EC 7.1.1.9]
ccoO (HU739_008435): cytochrome c oxidase cbb3-type subunit II [K00405]
ccoO (HU739_008455): cytochrome c oxidase cbb3-type subunit II [K00405]
ccoP (HU739_008445): cytochrome c oxidase cbb3-type subunit III [K00406]
ccoP (HU739_008465): cytochrome c oxidase cbb3-type subunit III [K00406]
petA (HU739_024130): ubiquinol-cytochrome c reductase iron-sulfur subunit [K00411; EC 7.1.1.8]
HU739_024125: cytochrome bc complex cytochrome b subunit [K00412]
HU739_024120: cytochrome c1 [K00413]
HU739_016475: fatty acid desaturase [K00507; EC 1.14.19.1]
atpB (HU739_017675): F-type H+-transporting ATPase subunit a [K02108]
atpE (HU739_017680): F-type H+-transporting ATPase subunit c [K02110]
atpA (HU739_017695): F0F1 ATP synthase subunit alpha [K02111; EC 7.1.2.2, 7.2.2.1]
atpD (HU739_017705): F0F1 ATP synthase subunit beta [K02112; EC 7.1.2.2, 7.2.2.1]
HU739_017710: F0F1 ATP synthase subunit epsilon [K02114]
atpG (HU739_017700): F-type H+-transporting ATPase subunit gamma [K02115]
ctaD (HU739_017205): cytochrome c oxidase subunit I [K02274; EC 7.1.1.9]
coxB (HU739_017200): cytochrome c oxidase subunit II [K02275; EC 7.1.1.9]
HU739_017215: cytochrome c oxidase subunit 3 [K02276; EC 7.1.1.9]
cyoC (HU739_003330): cytochrome o ubiquinol oxidase subunit III [K02299]
cyoC (HU739_023900): cytochrome o ubiquinol oxidase subunit III [K02299]
cyoD (HU739_003325): cytochrome o ubiquinol oxidase subunit IV [K02300]
cyoD (HU739_023895): cytochrome o ubiquinol oxidase subunit IV [K02300]
waaC (HU739_015230): lipopolysaccharide heptosyltransferase I [K02841; EC 2.4.99.23]
waaF (HU739_015235): lipopolysaccharide heptosyltransferase II [K02843; EC 2.4.99.24]
HU739_015225: glycosyltransferase family 4 protein [K02844; EC 2.4.1.-]
rfaP (HU739_015220): lipopolysaccharide core heptose(I) kinase RfaP [K02848; EC 2.7.1.235]
HU739_024060: penicillin-binding protein 2 [K03587; EC 3.4.16.4]
mtgA (HU739_019560): monofunctional biosynthetic peptidoglycan transglycosylase [K03814; EC 2.4.99.28]
HU739_002630: NAD(P)/FAD-dependent oxidoreductase [K03885; EC 1.6.5.9]
HU739_024860: NAD(P)/FAD-dependent oxidoreductase [K03885; EC 1.6.5.9]
mrcB (HU739_024665): penicillin-binding protein 1B [K05365; EC 2.4.99.28, 3.4.16.4]
HU739_015555: penicillin-binding protein 1A [K05366; EC 2.4.99.28, 3.4.16.4]
mrdA (HU739_000145): penicillin-binding protein 2 [K05515; EC 3.4.16.4]
mrdA (HU739_025515): penicillin-binding protein 2 [K05515; EC 3.4.16.4]
HU739_025495: D-alanyl-D-alanine carboxypeptidase [K07258; EC 3.4.16.4]
dacB (HU739_008625): D-alanyl-D-alanine carboxypeptidase\/D-alanyl-D-alanine-endopeptidase [K07259; EC 3.4.16.4, 3.4.21.-]
HU739_001700: cytochrome c family protein [K08738]
HU739_008290: SidA/IucD/PvdA family monooxygenase [K10531; EC 1.14.13.195, 1.14.13.196]
HU739_022525: AGE family epimerase/isomerase [K18479; EC 5.3.1.31]
HU739_019435: haloacid dehalogenase-like hydrolase [K21830; EC 3.1.3.75]
HU739_019315: fumarylacetoacetate hydrolase family protein [K29029; EC 5.3.2.2]

[Modules complete in this genome]
Valine/isoleucine biosynthesis, pyruvate => valine / 2-oxobutanoate => isoleucine (M00019)
Serine biosynthesis, glycerate-3P => serine (M00020)
Cysteine biosynthesis, serine => cysteine (M00021)
Shikimate pathway, phosphoenolpyruvate + erythrose-4P => chorismate (M00022)
Tryptophan biosynthesis, chorismate => tryptophan (M00023)
Phenylalanine biosynthesis, chorismate => phenylpyruvate => phenylalanine (M00024)
Riboflavin biosynthesis, plants and bacteria, GTP => riboflavin/FMN/FAD (M00125)
Tetrahydrofolate biosynthesis, GTP => THF (M00126)
Histidine biosynthesis, PRPP => histidine (M00026)
Ornithine biosynthesis, glutamate => ornithine (M00028)
Pyrimidine degradation, uracil => beta-alanine, thymine => 3-aminoisobutanoate (M00046)
De novo purine biosynthesis, PRPP + glutamine => IMP (M00048)
Adenine ribonucleotide biosynthesis, IMP => ADP,ATP (M00049)
Guanine ribonucleotide biosynthesis, IMP => GDP,GTP (M00050)
Pyrimidine ribonucleotide biosynthesis, UMP => UDP/UTP,CDP/CTP (M00052)
Cytochrome c oxidase, cbb3-type (M00156)
Deoxyribonucleotide biosynthesis, ADP/GDP/CDP/UDP => dATP/dGTP/dCTP/dUTP (M00053)
Methionine salvage pathway (M00034)
Leucine degradation, leucine => acetoacetate + acetyl-CoA (M00036)
Tyrosine biosynthesis, chorismate => arogenate => tyrosine (M00040)
beta-Oxidation, acyl-CoA synthesis (M00086)
CMP-KDO biosynthesis, ribulose-5P => CMP-KDO (M00063)
Cysteine biosynthesis, homocysteine + serine => cysteine (M00338)
Tyrosine degradation, tyrosine => homogentisate (M00044)
Histidine degradation, histidine => N-formiminoglutamate => glutamate (M00045)
NADH:quinone oxidoreductase, prokaryotes (M00144)
Succinate dehydrogenase, prokaryotes (M00149)
Citrate cycle, first carbon oxidation, oxaloacetate => 2-oxoglutarate (M00010)
Citrate cycle, second carbon oxidation, 2-oxoglutarate => oxaloacetate (M00011)
Glycolysis, core module involving three-carbon compounds (M00002)
Gluconeogenesis, oxaloacetate => fructose-6P (M00003)
Pentose phosphate pathway (Pentose phosphate cycle) (M00004)
PRPP biosynthesis, ribose-5P => PRPP (M00005)
Pentose phosphate pathway, oxidative phase, glucose-6P => ribulose-5P (M00006)
NAD biosynthesis, aspartate => quinolinate => NAD (M00115)
Ubiquinone biosynthesis, prokaryotes, chorismate (+ polyprenyl-PP) => ubiquinol (M00117)
Glutathione biosynthesis, glutamate => glutathione (M00118)
Pantothenate biosynthesis, valine/L-aspartate => pantothenate (M00119)
Pentose phosphate pathway, non-oxidative phase, fructose-6P => ribose-5P (M00007)
Entner-Doudoroff pathway, glucose-6P => glyceraldehyde-3P + pyruvate (M00008)
Citrate cycle (TCA cycle, Krebs cycle) (M00009)
Proline biosynthesis, glutamate => proline (M00015)
Lysine biosynthesis, succinyl-DAP pathway, aspartate => lysine (M00016)
Threonine biosynthesis, aspartate => homoserine => threonine (M00018)
Coenzyme A biosynthesis, pantothenate => CoA (M00120)
Heme biosynthesis, plants and bacteria, glutamate => heme (M00121)
Cobalamin biosynthesis, cobyrinate a,c-diamide => cobalamin (M00122)
Biotin biosynthesis, pimeloyl-ACP/CoA => biotin (M00123)
Pyridoxal phosphate biosynthesis, erythrose-4P => pyridoxal-P (M00124)
Assimilatory sulfate reduction, sulfate => H2S (M00176)
Cytochrome bc1 complex respiratory unit (M00151)
Cytochrome c oxidase, prokaryotes (M00155)
UDP-Glc biosynthesis, Glc => UDP-Glc (M00549)
Galactonate degradation, De Ley-Doudoroff pathway, galactonate => glycerate-3P (M00552)
Betaine biosynthesis, choline => betaine (M00555)
Glycine cleavage system (M00621)
Cytochrome o ubiquinol oxidase (M00417)
Assimilatory nitrate reduction, nitrate => ammonia (M00531)
Isoleucine biosynthesis, threonine => 2-oxobutanoate => isoleucine (M00570)
Pimeloyl-ACP biosynthesis, BioC-BioH pathway, malonyl-ACP => pimeloyl-ACP (M00572)
F-type ATPase, prokaryotes and chloroplasts (M00157)
Leucine biosynthesis, 2-oxoisovalerate => 2-oxoisocaproate (M00432)
Fatty acid biosynthesis, initiation (M00082)
Fatty acid biosynthesis, elongation (M00083)
Pyruvate oxidation, pyruvate => acetyl-CoA (M00307)
beta-Oxidation (M00087)
Phosphatidylethanolamine (PE) biosynthesis, PA => PS => PE (M00093)
Arginine biosynthesis, ornithine => arginine (M00844)
Siroheme biosynthesis, glutamyl-tRNA => siroheme (M00846)
dTDP-L-Rha biosynthesis, Glc-1P => dTDP-L-Rha (M00793)
Arginine succinyltransferase pathway, arginine => glutamate (M00879)
Lipoic acid biosynthesis, plants and bacteria, octanoyl-ACP => dihydrolipoyl-E2/H (M00881)
Molybdenum cofactor biosynthesis, GTP => molybdenum cofactor (M00880)
Pyrimidine deoxyribonucleotide biosynthesis, UDP => dTTP (M00938)
Betaine degradation, bacteria, betaine => pyruvate (M00975)
Proline degradation, proline => glutamate (M00970)
Lysine degradation, bacteria, L-lysine => glutarate => succinate/acetyl-CoA (M00957)
Guanine ribonucleotide degradation, GMP => Urate (M00959)
UDP-GlcNAc biosynthesis, prokaryotes, Fru-6P => UDP-GlcNAc (M00909)
Adenine ribonucleotide degradation, AMP => Urate (M00958)
UDP-MurNAc biosynthesis, Fru-6P => UDP-MurNAc (M00995)
PreQ1 biosynthesis, GTP => 7-Aminomethyl-7-deazaguanine (M00988)
UDP-GlcA/GalA biosynthesis, UDP-Glc => UDP-GlcA => UDP-GalA (M00999)
UDP-QuiNAc biosynthesis, UDP-GlcNAc => UDP-QuiNAc (M01009)
UDP-MurNAc biosynthesis, anhMurNAc => UDP-MurNAc (M00996)
UDP-Galf biosynthesis, UDP-Glc => UDP-Galf (M01004)
Methylcitrate cycle (M00982)
GDP-Man biosynthesis, Fru-6P => GDP-Man (M01000)
GDP-D-Rha biosynthesis, GDP-Man => GDP-D-Rha (M01018)
